AGORA2 Escherichia coli EC1864: Tryptophan metabolism
Organism: Escherichia coli EC1864
18 reactions and 25 genes.

1. 5-Hydroxy-L-Tryptophan Decarboxy-Lyase, EC 4.1.1.28
   5-hydroxy-L-tryptophan + H+ => CO2 + Serotonin  (cytosol)
   Genes: WP_001005582.1 or ECEC1864_RS01885

2. 5-Hydroxykynurenamine Decarboxy-Lyase, EC 4.1.1.28
   5-hydroxykynurenine + H+ => 5-Hydroxykynurenamine + CO2  (cytosol)
   Genes: WP_001005582.1 or ECEC1864_RS01885

3. Acetyl Coenzyme A C-Acetyltransferase, EC 2.3.1.9
   2 Acetyl-CoA <=> Acetoacetyl-CoA + CoA  (cytosol)
   Genes: (ECEC1864_RS02445 or ECEC1864_RS10125) or (ECEC1864_RS02445 or ECEC1864_RS07600 or ECEC1864_RS10125 or WP_000656027.1)

4. anthranilate synthase, EC 4.1.3.27
   chorismate + L-glutamine => anthranilate + L-glutamate + H+ + Pyruvate  (cytosol)
   Genes: 1005549.3.1878_2_5.peg or 1005549.3.1879_1.peg

5. anthranilate phosphoribosyltransferase, EC 2.4.2.18
   anthranilate + 5-Phospho-alpha-D-ribose 1-diphosphate => Diphosphate + N-(5-Phospho-D-ribosyl)anthranilate  (cytosol)
   Genes: 1005549.3.1878_2_5.peg

6. phosphoribosylanthranilate isomerase, EC 5.3.1.24
   N-(5-Phospho-D-ribosyl)anthranilate <=> 1-(2-Carboxyphenylamino)-1-deoxy-D-ribulose 5-phosphate  (cytosol)
   Genes: 1005549.3.1877_9_6.peg

7. indole-3-glycerol-phosphate synthase, EC 4.1.1.48
   1-(2-Carboxyphenylamino)-1-deoxy-D-ribulose 5-phosphate + H+ => C-(3-Indolyl)-glycerol 3-phosphate + CO2 + H2O  (cytosol)
   Genes: 1005549.3.1877_9_6.peg

8. tryptophan synthase (indoleglycerol phosphate), EC 4.2.1.20
   C-(3-Indolyl)-glycerol 3-phosphate + L-serine => Glyceraldehyde 3-phosphate + H2O + L-tryptophan  (cytosol)
   Genes: 1005549.3.1875_10.peg or 1005549.3.1876_11.peg

9. (1S,2R)-1-C-(indol-3-yl)glycerol 3-phosphate, EC 4.2.1.20
   C-(3-Indolyl)-glycerol 3-phosphate <=> Glyceraldehyde 3-phosphate + Indole  (cytosol)
   Genes: (ECEC1864_RS16140 and ECEC1864_RS16135) or ECEC1864_RS22275

10. tryptophan synthase (indole), EC 4.2.1.122, 4.2.1.20
   Indole + L-serine => H2O + L-tryptophan  (cytosol)
   Genes: (ECEC1864_RS16135 and ECEC1864_RS16140) or ECEC1864_RS22275

11. L-Tryptophan Decarboxy-Lyase, EC 4.1.1.28
   H+ + L-tryptophan => CO2 + Tryptamine  (cytosol)
   Genes: ECEC1864_RS01885 or WP_001005582.1

12. Tryptophan 2-monooxygenase, EC 1.13.12.3
   O2 + L-tryptophan => CO2 + H2O + Indole-3-acetamide  (cytosol)

13. Tryptophanase (L-tryptophan) irreversible
   H2O + L-tryptophan => Indole + Ammonium + Pyruvate  (cytosol)

14. anthranilate synthase 2, EC 4.1.3.27
   chorismate + Ammonium => anthranilate + H2O + H+ + Pyruvate  (cytosol)
   Genes: (ECEC1864_RS16120 and ECEC1864_RS16125) or (WP_000052201.1 or ECEC1864_RS22460)

15. 5-(2-Formylethyl)-4,6-dihydroxypicolinate: NADP+ Oxidoreductase
   5-(beta-Formylethyl)-4,6-dihydroxypicolinate + H2O + NADP+ <=> 5-(beta-Carboxyethyl)-4,6-dihydroxypicolinate + 2 H+ + NADPH  (cytosol)
   Genes: ECEC1864_RS04865 or WP_000799956.1

16. 5-(2-Formylethyl)-4,6-dihydroxypicolinate: NAD+ Oxidoreductase
   5-(beta-Formylethyl)-4,6-dihydroxypicolinate + H2O + NAD+ <=> 5-(beta-Carboxyethyl)-4,6-dihydroxypicolinate + 2 H+ + NADH  (cytosol)
   Genes: ECEC1864_RS04865 or WP_000799956.1

17. Catalase, EC 1.11.1.6
   2 3-hydroxyanthranilate + 4 O2 => Cinnavalininate + 2 Hydrogen peroxide + 4 H+ + 2 superoxide  (cytosol)
   Genes: WP_000488340.1 or ECEC1864_RS01950 or ECEC1864_RS13875 or ECEC1864_RS19025

18. Picolinic Acid Decarboxylase, EC 4.1.1.45
   cis,cis-2-amino-3-(3-oxoprop-1-enyl)but-2-enedioate + H+ => 2-aminomuconate 6-semialdehyde(1-) + CO2  (cytosol)
   Genes: WP_001301499.1

Genes: WP_001005582.1, ECEC1864_RS01885, ECEC1864_RS02445, ECEC1864_RS10125, ECEC1864_RS07600, WP_000656027.1, 1005549.3.1878_2_5.peg, 1005549.3.1879_1.peg, ECEC1864_RS16120, ECEC1864_RS16125, WP_000052201.1, ECEC1864_RS22460, ECEC1864_RS04865, WP_000799956.1, WP_000488340.1, ECEC1864_RS01950, ECEC1864_RS13875, ECEC1864_RS19025, 1005549.3.1877_9_6.peg, WP_001301499.1, 1005549.3.1875_10.peg, 1005549.3.1876_11.peg, ECEC1864_RS16135, ECEC1864_RS16140, ECEC1864_RS22275